One subsystem of AGORA2 Enterococcus faecium E1162, a genome-scale metabolic model of Enterococcus faecium E1162, version 2.01: 37 reactions and 39 genes.

reaction | equation | compartment | EC | gene rule | PMID
alcophosphamide:NAD+ oxidoreductase | Aldophosphamide + H+ + NADH <=> Alcophosphamide + NAD+ | cytosol | - | E6A31_RS07065 or EFME1162_RS17700 or E6A31_RS07060 or WP_002287572.1 or E6A31_RS00955 or E6A31_RS02965 or E6A31_RS13330 or EFME1162_RS14170 | -
2-carboxybenzaldehyde dehydrogenase | H2O + NAD+ + o-Formylbenzoic acid <=> 2 H+ + NADH + Phthalate | cytosol | - | EFME1162_RS20095 or E6A31_RS02070 | -
2-chloro-2,5-dihydro-5-oxofuran-2-acetate lyase | H+ + 2,3,5-Trichloro-cis,cis-muconate <=> Hydrochloric Acid + 2,5-Dichloro-carboxymethylenebut-2-en-4-olide | cytosol | - | E6A31_RS06445 or WP_025477548.1 | -
3-Chloro-cis,cis-muconate cycloisomerisation | 3-Chloro-cis,cis-muconate + H+ <=> Hydrochloric Acid + 4-Carboxymethylenebut-2-en-4-olide | cytosol | - | WP_025477548.1 or E6A31_RS06445 | -
2,5-Dichloro-cis,cis-muconate synthase | Hydrochloric Acid + trans-2-Chlorodienelactone <=> 2,5-Dichloro-cis,cis-muconate + H+ | cytosol | - | WP_025477548.1 or E6A31_RS06445 | -
Dichloromethane chloride-lyase (chloride-hydrolysing) | Dichloromethane + H2O <=> 2 Hydrochloric Acid + formaldehyde | cytosol | - | EFME1162_RS10290 or WP_002296165.1 | -
formaldehyde:NAD+ oxidoreductase (mycothiol-formylating) | formaldehyde + Mycothiol + NAD+ <=> H+ + NADH + S-Formylmycothiol | cytosol | - | EFME1162_RS20095 or E6A31_RS02070 | -
cis-3-Chloro-2-propene-1-ol:NAD+ oxidoreductase | cis-3-Chloro-2-propene-1-ol + NAD+ <=> cis-3-Chloroallyl aldehyde + H+ + NADH | cytosol | - | WP_002287572.1 or E6A31_RS00955 or EFME1162_RS17700 or E6A31_RS07060 or E6A31_RS07065 or EFME1162_RS14170 or E6A31_RS13330 or E6A31_RS02965 | -
Cyromazine hydrolase | Cyclopropylmelamine + H2O + H+ <=> N-Cyclopropylammeline + Ammonium | cytosol | - | EFME1162_RS21650 | -
N-Cyclopropylammeline Hydrolase | N-Cyclopropylammeline + H2O + H+ <=> N-Cyclopropylammelide + Ammonium | cytosol | - | EFME1162_RS21650 | -
N-Cyclopropylammelide Hydrolase | N-Cyclopropylammelide + H2O + H+ <=> Cyanuric acid + Cyclopropylamine | cytosol | - | EFME1162_RS21650 | -
2,3-Dihydroxybenzoate carboxy-lyase | 2,3-Dihydroxybenzoate <=> Catechol + CO2 | cytosol | - | budA | -
5,6-dihydro-5-fluorouracil amidohydrolase | 5,6-Dihydro-5-fluorouracil + H2O <=> alpha-Fluoro-beta-ureidopropionic acid + H+ | cytosol | - | EFME1162_RS20215 | -
5-deoxy-5-fluorocytidine aminohydrolase | 5-Deoxy-5-fluorocytidine + H2O + H+ <=> 5-Deoxy-5-fluorouridine + Ammonium | cytosol | - | EFME1162_RS15095 | -
N-Formimino-L-aspartate hydroxylase | N-Formimino-L-aspartate <=> H2O + Imidazolone acetate | cytosol | - | EFME1162_RS11410 | -
5-fluoromuconolactone lyase (decyclizing) | 2-Fluoro-cis,cis-muconate + H+ <=> 5-Fluoromuconolactone | cytosol | - | WP_025477548.1 or E6A31_RS06445 | -
5-fluorouridine monophosphate:diphosphate phospho-alpha-D-ribosyl-transferase | 5-Fluorouracil + H+ + 5-Phospho-alpha-D-ribose 1-diphosphate <=> 5-Fluorouridine monophosphate + Diphosphate | cytosol | - | WP_002288013.1 or EFME1162_RS20810 | -
2-hydroxybiphenyl-2-sulfinate sulfohydrolase | H2O + 2-(2-Hydroxyphenyl)benzenesulfinate <=> 2-Hydroxybiphenyl + H+ + Sulfite | cytosol | - | WP_002296710.1 | -
(1-Hydroxycyclohexan-1-yl)acetyl-CoA cyclohexanone-lyase | (1-Hydroxycyclohexan-1-yl)acetyl-CoA <=> Acetyl-CoA + Cyclohexanone + H+ | cytosol | - | EFME1162_RS21120 | -
2-Hydroxy-cyclohexan-1-one amidohydrolase | epsilon-Caprolactam + H2O <=> 6-Aminohexanoate | cytosol | - | EFME1162_RS11410 | -
Trichloroethanol:NAD+ Oxidoreductase | Chloral Hydrate + H+ + NADH => Trichloroethanol + H2O + NAD+ | cytosol | 1.1.1.1 | EFME1162_RS17700 or E6A31_RS07065 or E6A31_RS07060 or WP_002287572.1 or E6A31_RS00955 or E6A31_RS02965 or E6A31_RS13330 or EFME1162_RS14170 | -
4-Hydroxymethylsalicylaldehyde: NAD+ Oxidoreductase | 2-Hydroxy-4-hydroxymethyl-benzaldehyde + H2O + NAD+ <=> 4-Hydroxymethylsalicylate + 2 H+ + NADH | cytosol | - | EFME1162_RS20095 or E6A31_RS02070 | -
1-Hydroxy-2-naphthaldehyde: NAD+ Oxidoreductase | 1-Hydroxy-2-naphthaldehyde + H2O + NAD+ <=> 1-Hydroxy-2-naphthoate + 2 H+ + NADH | cytosol | - | EFME1162_RS20095 or E6A31_RS02070 | -
4-hydroxy-5-phenyltetrahydro-1,3-oxazin-2-one:NAD+ oxidoreductase | 4-Hydroxy-5-phenyltetrahydro-1,3-oxazin-2-one + NAD+ <=> 5-Phenyl-1,3-oxazinane-2,4-dione + H+ + NADH | cytosol | - | EFME1162_RS14170 or E6A31_RS13330 or E6A31_RS02965 or E6A31_RS00955 or WP_002287572.1 or EFME1162_RS17700 or E6A31_RS07060 or E6A31_RS07065 | -
ATP:5-methyldeoxycytidine-5-phosphate phosphotransferase | ATP + Deoxy-5-methylcytidylate <=> 5-Methyldeoxycytidine diphosphate + ADP | cytosol | - | pyrH | -
3-Methylsalicylaldehyde: NAD+ Oxidoreductase | H2O + 2-Hydroxy-3-methylbenzaldehyde + NAD+ <=> 3-Methylsalicylate + 2 H+ + NADH | cytosol | - | EFME1162_RS20095 or E6A31_RS02070 | -
1-Naphthaldehyde: NAD+ Oxidoreductase | 1-Naphthaldehyde + H2O + NAD+ <=> alpha-Naphthoic acid + 2 H+ + NADH | cytosol | - | EFME1162_RS20095 or E6A31_RS02070 | -
2-Naphthaldehyde: NAD+ Oxidoreductase | 2-Naphthaldehyde + H2O + NAD+ <=> beta-Naphthoic acid + 2 H+ + NADH | cytosol | - | E6A31_RS02070 or EFME1162_RS20095 | -
Penicillin hydrolase | H2O + Penicillin <=> H+ + Penicilloic acid | cytosol | - | EFME1162_RS20215 | -
Penicillin G Hydrolase | H2O + Penicillin G => Benzylpenicilloic acid + H+ | cytosol | - | EFME1162_RS20215 | -
Paraoxon Hydrolase | H2O + Paraoxon <=> 4-nitrophenolate + Diethylphosphoric acid + H+ | cytosol | - | EFME1162_RS13615 or EFME1162_RS13610 or WP_002288430.1 | -
Parathion Hydrolase | H2O + Parathion <=> 4-nitrophenolate + Diethylthiophosphoric acid + H+ | cytosol | - | WP_002288430.1 or EFME1162_RS13615 or EFME1162_RS13610 | -
2-phenyl-1,3-propanediol monocarbamate:NAD+ oxidoreductase | 2-Phenyl-1,3-propanediol monocarbamate + NAD+ <=> 3-Carbamoyl-2-phenylpropionaldehyde + H+ + NADH | cytosol | - | E6A31_RS07065 or EFME1162_RS17700 or E6A31_RS07060 or E6A31_RS00955 or WP_002287572.1 or E6A31_RS02965 or E6A31_RS13330 or EFME1162_RS14170 | -
ATP:streptomycin 6-phosphotransferase | ATP + Streptomycin <=> ADP + Streptomycin 6-phosphate | cytosol | - | EFME1162_RS10775 or EFME1162_RS14280 or E6A31_RS01965 or EFME1162_RS10610 or WP_002322895.1 | -
trans-3-Chloro-2-propene-1-ol:NAD+ oxidoreductase | NAD+ + trans-3-Chloro-2-propene-1-ol <=> H+ + NADH + trans-3-Chloroallyl aldehyde | cytosol | - | E6A31_RS07065 or EFME1162_RS17700 or E6A31_RS07060 or WP_002287572.1 or E6A31_RS00955 or EFME1162_RS14170 or E6A31_RS02965 or E6A31_RS13330 | -
6-thioinosine 5-monophosphate:NAD+ oxidoreductase | 6-Thioinosine 5-monophosphate + H2O + NAD+ <=> 6-Thioxanthine 5-monophosphate + H+ + NADH | cytosol | - | guaB | -
ATP:viomycin O-phosphotransferase | ATP + Viomycin <=> ADP + H+ + O-Phosphoviomycin | cytosol | - | WP_002294549.1 or E6A31_RS04595 or E6A31_RS07520 or E6A31_RS02605 or E6A31_RS07250 or EFME1162_RS10260 | -

Subsystem: Xenobiotics metabolism